Pathway: Metabolic pathways - Burkholderia mallei SAVP1 (part 9 of 9)
KEGG pathway bmv01100
Organism: Burkholderia mallei SAVP1 (Prokaryotes > Bacteria > Betaproteobacteria > Burkholderia)
Genes are placed on KEGG's reference pathway by orthology. The organism may not use every step.

[Further reactions]
Acyl-[acyl-carrier protein] <=> trans-2,3-Dehydroacyl-[acyl-carrier protein]. Acyl-[acyl-carrier protein] + NADP+ <=> trans-2,3-Dehydroacyl-[acyl-carrier protein] + NADPH + H+ (R01404, EC 1.3.1.10). Catalysed by enoyl-[acyl-carrier protein] reductase I: BMASAVP1_0520, fabI.
D-Xylose <=> D-Xylonolactone. D-Xylose + NAD+ <=> D-Xylonolactone + NADH + H+ (R01429, EC 1.1.1.175). Catalysed by D-xylose 1-dehydrogenase: BMASAVP1_A0403.
Cob(I)alamin <=> Cobamide coenzyme. ATP + Cob(I)alamin <=> Triphosphate + Cobamide coenzyme (R01492, EC 2.5.1.17). Catalysed by cob(I)alamin adenosyltransferase: BMASAVP1_A0333; cob(I)alamin adenosyltransferase: cobO.
Deoxycytidine <=> dCMP. dCMP + H2O <=> Deoxycytidine + Orthophosphate (R01664, EC 3.1.3.5). Catalysed by 5'/3'-nucleotidase: surE.
Pyridoxal <=> Pyridoxamine. Pyridoxamine + H2O + Oxygen <=> Pyridoxal + Ammonia + Hydrogen peroxide (R01710, EC 1.4.3.5). Catalysed by pyridoxamine 5'-phosphate oxidase: pdxH.
Pyridoxal <=> Pyridoxine. Pyridoxine + Oxygen <=> Pyridoxal + Hydrogen peroxide (R01711, EC 1.4.3.5). Catalysed by pyridoxamine 5'-phosphate oxidase: pdxH.
(R)-S-Lactoylglutathione <=> (R)-Lactate. (R)-S-Lactoylglutathione + H2O <=> Glutathione + (R)-Lactate (R01736, EC 3.1.2.6). Catalysed by hydroxyacylglutathione hydrolase: gloB (BMASAVP1_A1275), BMASAVP1_A3400.
2-Keto-D-gluconic acid <=> D-Gluconic acid. D-Gluconic acid + NADP+ <=> 2-Keto-D-gluconic acid + NADPH + H+ (R01739, EC 1.1.1.215). Catalysed by glyoxylate/hydroxypyruvate/2-ketogluconate reductase: BMASAVP1_A2498.
O-Acetyl-L-homoserine <=> L-Homoserine. Acetyl-CoA + L-Homoserine <=> CoA + O-Acetyl-L-homoserine (R01776, EC 2.3.1.31). Catalysed by homoserine O-acetyltransferase/O-succinyltransferase: metX.
Quinate <=> 3-Dehydroquinate. Quinate + NAD+ <=> 3-Dehydroquinate + NADH + H+ (R01872, EC 1.1.1.24). Catalysed by quinate/shikimate dehydrogenase (NAD+): BMASAVP1_1754.
D-Glucosamine <=> D-Glucosamine 6-phosphate. ATP + D-Glucosamine <=> ADP + D-Glucosamine 6-phosphate (R01961, EC 2.7.1.8). Catalysed by glucosamine kinase: BMASAVP1_A3445.
O-Acetyl-L-homoserine <=> L-Homocysteine. O-Acetyl-L-homoserine + Thiosulfate + Thioredoxin + H+ <=> L-Homocysteine + Sulfite + Thioredoxin disulfide + Acetate (R02026). Catalysed by O-acetylhomoserine (thiol)-lyase: BMASAVP1_0901.
Imidazole-4-acetaldehyde <=> Imidazole-4-acetate. Imidazole-4-acetaldehyde + NAD+ + H2O <=> Imidazole-4-acetate + NADH + H+ (R04065, EC 1.2.1.3). Catalysed by aldehyde dehydrogenase (NAD+): aldA, BMASAVP1_A2278.
Nicotinamide-beta-riboside <=> Nicotinamide D-ribonucleotide. Nicotinamide D-ribonucleotide + H2O <=> Nicotinamide-beta-riboside + Orthophosphate (R02323, EC 3.1.3.5). Catalysed by 5'/3'-nucleotidase: surE.
Nicotinamide D-ribonucleotide <=> NAD+. ATP + Nicotinamide D-ribonucleotide <=> Diphosphate + NAD+ (R00137, EC 2.7.7.18). Catalysed by nicotinate-nucleotide adenylyltransferase: nadD.
Nicotinamide D-ribonucleotide <=> Nicotinate D-ribonucleotide. Nicotinamide D-ribonucleotide + H2O <=> Nicotinate D-ribonucleotide + Ammonia (R02322, EC 3.5.1.42). Catalysed by nicotinamide-nucleotide amidase: BMASAVP1_A0399.
Deoxycytidine <=> Deoxyuridine. Deoxycytidine + H2O <=> Deoxyuridine + Ammonia (R02485, EC 3.5.4.5). Catalysed by cytidine deaminase: cdd.
Deoxyuridine <=> dUMP. dUMP + H2O <=> Deoxyuridine + Orthophosphate (R02102, EC 3.1.3.5). Catalysed by 5'/3'-nucleotidase: surE.
Deoxyuridine <=> Uracil. Deoxyuridine + Orthophosphate <=> Uracil + 2-Deoxy-D-ribose 1-phosphate (R02484, EC 2.4.2.4). Catalysed by thymidine phosphorylase: deoA.
(R)-S-Lactoylglutathione <=> Methylglyoxal. (R)-S-Lactoylglutathione <=> Glutathione + Methylglyoxal (R02530, EC 4.4.1.5). Catalysed by lactoylglutathione lyase: gloA (BMASAVP1_A2732).
beta-D-Fructose 6-phosphate <=> alpha-D-Glucose 6-phosphate. alpha-D-Glucose 6-phosphate <=> beta-D-Fructose 6-phosphate (R02740, EC 5.3.1.9). Catalysed by glucose-6-phosphate isomerase: pgi.
2-Deoxy-D-ribose 5-phosphate <=> D-Glyceraldehyde 3-phosphate. 2-Deoxy-D-ribose 5-phosphate <=> D-Glyceraldehyde 3-phosphate + Acetaldehyde (R01066, EC 4.1.2.4). Catalysed by deoxyribose-phosphate aldolase: deoC (BMASAVP1_1271).
3-Oxoacyl-[acyl-carrier protein] <=> (3R)-3-Hydroxyacyl-[acyl-carrier protein]. (3R)-3-Hydroxyacyl-[acyl-carrier protein] + NADP+ <=> 3-Oxoacyl-[acyl-carrier protein] + NADPH + H+ (R02767, EC 1.1.1.100). Catalysed by 3-oxoacyl-[acyl-carrier protein] reductase: BMASAVP1_0103, BMASAVP1_0352, BMASAVP1_A1078, tsaC, fabG.
(3R)-3-Hydroxyacyl-[acyl-carrier protein] <=> trans-2,3-Dehydroacyl-[acyl-carrier protein]. (3R)-3-Hydroxyacyl-[acyl-carrier protein] <=> trans-2,3-Dehydroacyl-[acyl-carrier protein] + H2O (R10208, EC 4.2.1.59). Catalysed by 3-hydroxyacyl-[acyl-carrier-protein] dehydratase: fabZ.
UDP-N-acetylmuramoyl-L-alanine <=> UDP-N-acetylmuramoyl-L-alanyl-D-glutamate. ATP + UDP-N-acetylmuramoyl-L-alanine + D-Glutamate <=> ADP + Orthophosphate + UDP-N-acetylmuramoyl-L-alanyl-D-glutamate (R02783, EC 6.3.2.9). Catalysed by UDP-N-acetylmuramoylalanine--D-glutamate ligase: murD (BMASAVP1_A0474).
UDP-N-acetylmuramoyl-L-alanyl-gamma-D-glutamyl-L-lysine <=> UDPMurNAc(oyl-L-Ala-D-gamma-Glu-L-Lys-D-Ala-D-Ala). ATP + UDP-N-acetylmuramoyl-L-alanyl-gamma-D-glutamyl-L-lysine + D-Alanyl-D-alanine <=> ADP + Orthophosphate + UDPMurNAc(oyl-L-Ala-D-gamma-Glu-L-Lys-D-Ala-D-Ala) (R04573, EC 6.3.2.10). Catalysed by UDP-N-acetylmuramoyl-tripeptide--D-alanyl-D-alanine ligase: murF.
UDPMurNAc(oyl-L-Ala-D-gamma-Glu-L-Lys-D-Ala-D-Ala) <=> MurAc(oyl-L-Ala-D-gamma-Glu-L-Lys-D-Ala-D-Ala)-diphospho-undecaprenol. UDPMurNAc(oyl-L-Ala-D-gamma-Glu-L-Lys-D-Ala-D-Ala) + di-trans,poly-cis-Undecaprenyl phosphate <=> UMP + MurAc(oyl-L-Ala-D-gamma-Glu-L-Lys-D-Ala-D-Ala)-diphospho-undecaprenol (R05629, EC 2.7.8.13). Catalysed by phospho-N-acetylmuramoyl-pentapeptide-transferase: mraY.
MurAc(oyl-L-Ala-D-gamma-Glu-L-Lys-D-Ala-D-Ala)-diphospho-undecaprenol <=> Undecaprenyl-diphospho-N-acetylmuramoyl-(N-acetylglucosamine)-L-alanyl-gamma-D-glutamyl-L-lysyl-D-alanyl-D-alanine. MurAc(oyl-L-Ala-D-gamma-Glu-L-Lys-D-Ala-D-Ala)-diphospho-undecaprenol + UDP-N-acetyl-alpha-D-glucosamine <=> Undecaprenyl-diphospho-N-acetylmuramoyl-(N-acetylglucosamine)-L-alanyl-gamma-D-glutamyl-L-lysyl-D-alanyl-D-alanine + UDP (R05662, EC 2.4.1.227). Catalysed by UDP-N-acetylglucosamine--N-acetylmuramyl-(pentapeptide) pyrophosphoryl-undecaprenol N-acetylglucosamine transferase: murG.
XTP <=> Xanthosine 5'-phosphate. XTP + H2O <=> Xanthosine 5'-phosphate + Diphosphate (R02720, EC 3.6.1.66). Catalysed by XTP/dITP diphosphohydrolase: BMASAVP1_A0812.
D-Sorbitol <=> L-Sorbose. D-Sorbitol + FAD <=> FADH2 + L-Sorbose (R02925, EC 1.1.99.21). Catalysed by D-sorbitol/glycerol dehydrogenase (acceptor) large subunit: BMASAVP1_A0628.
Pantetheine <=> Pantetheine 4'-phosphate. ATP + Pantetheine <=> ADP + Pantetheine 4'-phosphate (R02971, EC 2.7.1.33). Catalysed by type III pantothenate kinase: BMASAVP1_A0236.
UDP-N-acetylmuramoyl-L-alanine <=> UDP-N-acetylmuramate. ATP + UDP-N-acetylmuramate + L-Alanine <=> ADP + Orthophosphate + UDP-N-acetylmuramoyl-L-alanine (R03193, EC 6.3.2.8). Catalysed by UDP-N-acetylmuramate--alanine ligase: murC (BMASAVP1_A0471).
4-Trimethylammoniobutanal <=> 4-Trimethylammoniobutanoate. 4-Trimethylammoniobutanal + NAD+ + H2O <=> 4-Trimethylammoniobutanoate + NADH + H+ (R03283, EC 1.2.1.3). Catalysed by aldehyde dehydrogenase (NAD+): aldA, BMASAVP1_A2278.
2-Carboxy-2,5-dihydro-5-oxofuran-2-acetate <=> 3-Carboxy-cis,cis-muconate (R03307, EC 5.5.1.2). Catalysed by 3-carboxy-cis,cis-muconate cycloisomerase: pcaB (BMASAVP1_1202).
3-Carboxy-cis,cis-muconate <=> 3,4-Dihydroxybenzoate. 3,4-Dihydroxybenzoate + Oxygen <=> 3-Carboxy-cis,cis-muconate (R01631, EC 1.13.11.3). Catalysed by protocatechuate 3,4-dioxygenase, alpha subunit: pcaG (BMASAVP1_0395); protocatechuate 3,4-dioxygenase, beta subunit: pcaH (BMASAVP1_0394).
2-Carboxy-2,5-dihydro-5-oxofuran-2-acetate <=> 2-Oxo-2,3-dihydrofuran-5-acetate. 2-Carboxy-2,5-dihydro-5-oxofuran-2-acetate <=> 2-Oxo-2,3-dihydrofuran-5-acetate + CO2 (R03470, EC 4.1.1.44). Catalysed by 4-carboxymuconolactone decarboxylase: pcaC (BMASAVP1_0268), BMASAVP1_1121, BMASAVP1_1204, BMASAVP1_A1863.
2',3'-Cyclic AMP <=> 3'-AMP. 2',3'-Cyclic AMP + H2O <=> 3'-AMP (R03537, EC 3.1.4.16). Catalysed by 2',3'-cyclic-nucleotide 2'-phosphodiesterase / 3'-nucleotidase: cpdB (BMASAVP1_A0233).
3'-AMP <=> Adenosine. 3'-AMP + H2O <=> Adenosine + Orthophosphate (R01562, EC 3.1.3.6). Catalysed by 2',3'-cyclic-nucleotide 2'-phosphodiesterase / 3'-nucleotidase: cpdB; 5'/3'-nucleotidase: surE.
2',3'-Cyclic UMP <=> 3'-UMP. 2',3'-Cyclic UMP + H2O <=> 3'-UMP (R03538, EC 3.1.4.16). Catalysed by 2',3'-cyclic-nucleotide 2'-phosphodiesterase / 3'-nucleotidase: cpdB.
3'-UMP <=> Uridine. 3'-UMP + H2O <=> Uridine + Orthophosphate (R01877, EC 3.1.3.6). Catalysed by 2',3'-cyclic-nucleotide 2'-phosphodiesterase / 3'-nucleotidase: cpdB; 5'/3'-nucleotidase: surE.
Cyanate <=> Carbamate. Cyanate + H+ + HCO3- <=> CO2 + Carbamate (R03546, EC 4.2.1.104). Catalysed by cyanate lyase: cynS (BMASAVP1_A0385).
Carbamate <=> Carbamoyl phosphate. ATP + Carbamate <=> ADP + Carbamoyl phosphate (R01395, EC 2.7.2.2, 6.3.5.5). Catalysed by carbamate kinase: arcC; carbamoyl-phosphate synthase large subunit: carB; carbamoyl-phosphate synthase small subunit: carA.
D-Allose 6-phosphate <=> D-Allulose 6-phosphate (R09030, EC 5.3.1.6). Catalysed by ribose 5-phosphate isomerase B: rpiB.
L-Selenocysteine <=> L-Alanine + Hydrogen selenide. L-Selenocysteine + Reduced acceptor <=> Hydrogen selenide + L-Alanine + Acceptor (R03599, EC 4.4.1.16). Catalysed by cysteine desulfurase / selenocysteine lyase: BMASAVP1_0448, sufS (BMASAVP1_A2402).
Selenophosphoric acid <=> L-Selenocysteinyl-tRNA(Sec). L-Seryl-tRNA(Sec) + Selenophosphoric acid <=> L-Selenocysteinyl-tRNA(Sec) + Orthophosphate (R08219, EC 2.9.1.1). Catalysed by L-seryl-tRNA(Ser) seleniumtransferase: selA (BMASAVP1_1696).
Glutaminyl-tRNA <=> L-Glutamine. ATP + L-Glutamine + tRNA(Gln) <=> AMP + Diphosphate + Glutaminyl-tRNA (R03652, EC 6.1.1.18). Catalysed by glutaminyl-tRNA synthetase: glnS (BMASAVP1_A1419).
Phylloquinone <=> Phylloquinol. Phylloquinone + NADH + H+ <=> Phylloquinol + NAD+ (R03816, EC 1.6.5.2). Catalysed by NAD(P)H dehydrogenase (quinone): BMASAVP1_0903; NAD(P)H dehydrogenase (quinone): BMASAVP1_A1474, BMASAVP1_A3127, BMASAVP1_A3529.
Glutaminyl-tRNA <=> L-Glutamyl-tRNA(Gln). Glutaminyl-tRNA + L-Glutamate + Orthophosphate + ADP <=> L-Glutamyl-tRNA(Gln) + L-Glutamine + ATP + H2O (R03905, EC 6.3.5.7). Catalysed by aspartyl-tRNA(Asn)/glutamyl-tRNA(Gln) amidotransferase subunit A: BMASAVP1_A2603, gatA (BMASAVP1_A2783); aspartyl-tRNA(Asn)/glutamyl-tRNA(Gln) amidotransferase subunit B: gatB (BMASAVP1_A2782); aspartyl-tRNA(Asn)/glutamyl-tRNA(Gln) amidotransferase subunit C: gatC (BMASAVP1_A2784).
2',3'-Cyclic CMP <=> 3'-CMP. 2',3'-Cyclic CMP + H2O <=> 3'-CMP (R03929, EC 3.1.4.16). Catalysed by 2',3'-cyclic-nucleotide 2'-phosphodiesterase / 3'-nucleotidase: cpdB.
3'-CMP <=> Cytidine. 3'-CMP + H2O <=> Cytidine + Orthophosphate (R02370, EC 3.1.3.6). Catalysed by 2',3'-cyclic-nucleotide 2'-phosphodiesterase / 3'-nucleotidase: cpdB; 5'/3'-nucleotidase: surE.
3-Hydroxyisovaleryl-CoA <=> 3-Methylcrotonyl-CoA. 3-Hydroxyisovaleryl-CoA <=> 3-Methylcrotonyl-CoA + H2O (R04137, EC 4.2.1.17). Catalysed by enoyl-CoA hydratase: fadB1; 3-hydroxyacyl-CoA dehydrogenase / enoyl-CoA hydratase / 3-hydroxybutyryl-CoA epimerase: BMASAVP1_A3485.
2-Aminoethylphosphonate <=> Phosphonoacetaldehyde. 2-Aminoethylphosphonate + Pyruvate <=> Phosphonoacetaldehyde + L-Alanine (R04152, EC 2.6.1.37). Catalysed by 2-aminoethylphosphonate-pyruvate transaminase: phnW (BMASAVP1_0760), BMASAVP1_1756.
Globoside <=> alpha-D-Galactosyl-(1->4)-beta-D-galactosyl-(1->4)-beta-D-glucosyl-(1<->1)-ceramide. alpha-D-Galactosyl-(1->4)-beta-D-galactosyl-(1->4)-beta-D-glucosyl-(1<->1)-ceramide + N-Acetyl-D-galactosamine <=> Globoside + H2O (R04184, EC 3.2.1.52). Catalysed by hexosaminidase: BMASAVP1_A0143.
(2S,3S)-3-Hydroxy-2-methylbutanoyl-CoA <=> 2-Methylacetoacetyl-CoA. (2S,3S)-3-Hydroxy-2-methylbutanoyl-CoA + NAD+ <=> 2-Methylacetoacetyl-CoA + NADH + H+ (R04203, EC 1.1.1.35). Catalysed by 3-hydroxyacyl-CoA dehydrogenase / enoyl-CoA hydratase / 3-hydroxybutyryl-CoA epimerase: BMASAVP1_A3485.
(2S,3S)-3-Hydroxy-2-methylbutanoyl-CoA <=> 2-Methylbut-2-enoyl-CoA. (2S,3S)-3-Hydroxy-2-methylbutanoyl-CoA <=> 2-Methylbut-2-enoyl-CoA + H2O (R04204, EC 4.2.1.17). Catalysed by enoyl-CoA hydratase: fadB1; 3-hydroxyacyl-CoA dehydrogenase / enoyl-CoA hydratase / 3-hydroxybutyryl-CoA epimerase: BMASAVP1_A3485.
2-Methylbut-2-enoyl-CoA <=> (S)-2-Methylbutanoyl-CoA. (S)-2-Methylbutanoyl-CoA + Acceptor <=> 2-Methylbut-2-enoyl-CoA + Reduced acceptor (R03172, EC 1.3.8.7). Catalysed by acyl-CoA dehydrogenase: BMASAVP1_1425, BMASAVP1_A0126, BMASAVP1_A1153, BMASAVP1_A2888.
O-1-Alk-1-enyl-2-acyl-sn-glycero-3-phosphoethanolamine <=> 1-Alkenyl-2-acylglycerol. O-1-Alk-1-enyl-2-acyl-sn-glycero-3-phosphoethanolamine + H2O <=> 1-Alkenyl-2-acylglycerol + Ethanolamine phosphate (R07381, EC 3.1.4.3). Catalysed by phospholipase C: BMASAVP1_0411, plcN, BMASAVP1_A1756.
N-Acetyl-D-galactosaminyl-(N-acetylneuraminyl)-D-galactosyl-D-glucosylceramide <=> GM3. N-Acetyl-D-galactosaminyl-(N-acetylneuraminyl)-D-galactosyl-D-glucosylceramide + H2O <=> GM3 + N-Acetyl-D-galactosamine (R04586, EC 3.2.1.52). Catalysed by hexosaminidase: BMASAVP1_A0143.
3-(3-Hydroxyphenyl)propanoic acid <=> 3-(2,3-Dihydroxyphenyl)propanoate. 3-(3-Hydroxyphenyl)propanoic acid + Oxygen + NADH + H+ <=> 3-(2,3-Dihydroxyphenyl)propanoate + H2O + NAD+ (R06786, EC 1.14.13.127). Catalysed by 3-(3-hydroxy-phenyl)propionate hydroxylase: BMASAVP1_A0853.
Phenylpropanoate <=> cis-3-(Carboxy-ethyl)-3,5-cyclo-hexadiene-1,2-diol. Phenylpropanoate + Oxygen + NADH + H+ <=> cis-3-(Carboxy-ethyl)-3,5-cyclo-hexadiene-1,2-diol + NAD+ (R06782, EC 1.14.12.19). Catalysed by 3-phenylpropionate/trans-cinnamate dioxygenase ferredoxin reductase component: BMASAVP1_0309; 3-phenylpropionate/trans-cinnamate dioxygenase ferredoxin component: BMASAVP1_0321.
5-Hydroxyindoleacetaldehyde <=> 5-Hydroxyindoleacetate. 5-Hydroxyindoleacetaldehyde + NAD+ + H2O <=> 5-Hydroxyindoleacetate + H+ + NADH (R04903, EC 1.2.1.3). Catalysed by aldehyde dehydrogenase (NAD+): aldA, BMASAVP1_A2278.
L-Selenocystathionine <=> Selenohomocysteine. L-Selenocystathionine + H2O <=> Selenohomocysteine + Ammonia + Pyruvate (R04941, EC 4.4.1.13). Catalysed by cysteine-S-conjugate beta-lyase: metC.
Selenohomocysteine <=> L-Selenomethionine. Selenohomocysteine + 5-Methyltetrahydropteroyltri-L-glutamate <=> L-Selenomethionine + Tetrahydropteroyltri-L-glutamate (R09365, EC 2.1.1.13, 2.1.1.14). Catalysed by 5-methyltetrahydrofolate--homocysteine methyltransferase: metH-1, metH-2; 5-methyltetrahydropteroyltriglutamate--homocysteine methyltransferase: metE.
L-Selenomethionine <=> Methaneselenol. L-Selenomethionine + H2O <=> Methaneselenol + Ammonia + 2-Oxobutanoate (R04770, EC 4.4.1.11). Catalysed by methionine-gamma-lyase: BMASAVP1_0300.
L-Selenomethionine <=> Selenomethionyl-tRNA(Met). ATP + L-Selenomethionine + tRNA(Met) <=> AMP + Diphosphate + Selenomethionyl-tRNA(Met) (R04773, EC 6.1.1.10). Catalysed by methionyl-tRNA synthetase: metG (BMASAVP1_A2304).
GA2 <=> Lactosylceramide. GA2 + H2O <=> Lactosylceramide + N-Acetyl-D-galactosamine (R03492, EC 3.2.1.52). Catalysed by hexosaminidase: BMASAVP1_A0143.
2',3'-Cyclic GMP <=> Guanosine 3'-phosphate. 2',3'-Cyclic GMP + H2O <=> Guanosine 3'-phosphate (R05135, EC 3.1.4.16). Catalysed by 2',3'-cyclic-nucleotide 2'-phosphodiesterase / 3'-nucleotidase: cpdB.
Guanosine 3'-phosphate <=> Guanosine. Guanosine 3'-phosphate + H2O <=> Guanosine + Orthophosphate (R02148, EC 3.1.3.6). Catalysed by 2',3'-cyclic-nucleotide 2'-phosphodiesterase / 3'-nucleotidase: cpdB; 5'/3'-nucleotidase: surE.
trans-3-Chloroacrylic acid <=> trans-3-Chloroallyl aldehyde. trans-3-Chloroallyl aldehyde + H2O <=> trans-3-Chloroacrylic acid + 2 H+ (R05237, EC 1.2.1.3). Catalysed by aldehyde dehydrogenase (NAD+): aldA, BMASAVP1_A2278.
trans-3-Chloroallyl aldehyde <=> trans-3-Chloro-2-propene-1-ol. trans-3-Chloro-2-propene-1-ol + NAD+ <=> trans-3-Chloroallyl aldehyde + NADH + H+ (R05233, EC 1.1.1.1). Catalysed by S-(hydroxymethyl)glutathione dehydrogenase / alcohol dehydrogenase: BMASAVP1_A0622; alcohol dehydrogenase, propanol-preferring: BMASAVP1_1300, BMASAVP1_1333.
cis-3-Chloroacrylic acid <=> cis-3-Chloroallyl aldehyde. cis-3-Chloroallyl aldehyde + H2O <=> cis-3-Chloroacrylic acid + 2 H+ (R05238, EC 1.2.1.3). Catalysed by aldehyde dehydrogenase (NAD+): aldA, BMASAVP1_A2278.
cis-3-Chloroallyl aldehyde <=> cis-3-Chloro-2-propene-1-ol. cis-3-Chloro-2-propene-1-ol + NAD+ <=> cis-3-Chloroallyl aldehyde + NADH + H+ (R05234, EC 1.1.1.1). Catalysed by S-(hydroxymethyl)glutathione dehydrogenase / alcohol dehydrogenase: BMASAVP1_A0622; alcohol dehydrogenase, propanol-preferring: BMASAVP1_1300, BMASAVP1_1333.
Chloroacetic acid <=> Chloroacetaldehyde. Chloroacetaldehyde + NAD+ + H2O <=> Chloroacetic acid + NADH + H+ (R05286, EC 1.2.1.3). Catalysed by aldehyde dehydrogenase (NAD+): aldA, BMASAVP1_A2278.
Chloroacetic acid <=> Glycolate. Chloroacetic acid + H2O <=> Glycolate + Hydrochloric acid (R05287, EC 3.8.1.2). Catalysed by 2-haloacid dehalogenase: BMASAVP1_0669, dehII-1 (BMASAVP1_1404), dehII-2 (BMASAVP1_A2091).
cis-2-Chloro-4-carboxymethylenebut-2-en-1,4-olide <=> 2-Chloromaleylacetate. cis-2-Chloro-4-carboxymethylenebut-2-en-1,4-olide + H2O <=> 2-Chloromaleylacetate (R05511, EC 3.1.1.45). Catalysed by carboxymethylenebutenolidase: BMASAVP1_1506, BMASAVP1_A3413.
D-Arabitol <=> D-Xylulose. D-Arabitol + NAD+ <=> D-Xylulose + NADH + H+ (R05604, EC 1.1.1.11). Catalysed by D-arabinitol 4-dehydrogenase: BMASAVP1_A0643.
Cobalt-precorrin 3 <=> Cobalt-precorrin 4. Cobalt-precorrin 3 + S-Adenosyl-L-methionine <=> Cobalt-precorrin 4 + S-Adenosyl-L-homocysteine (R05809, EC 2.1.1.131). Catalysed by cobalt-precorrin 5A hydrolase / cobalt-factor III methyltransferase / precorrin-3B C17-methyltransferase: cbiG_cobJ.
L-Allothreonine <=> Glycine. L-Allothreonine <=> Glycine + Acetaldehyde (R06171, EC 4.1.2.48). Catalysed by threonine aldolase: ltaE.
(R,R)-Tartaric acid <=> 2-Hydroxy-3-oxosuccinate. (R,R)-Tartaric acid + NAD+ <=> 2-Hydroxy-3-oxosuccinate + NADH + H+ (R06180, EC 1.1.1.93). Catalysed by tartrate dehydrogenase/decarboxylase / D-malate dehydrogenase: ttuC.
2-Fluorobenzoate <=> 2-Fluorocyclohexadiene-cis,cis-1,2-diol-1-carboxylate. 2-Fluorobenzoate + NADH + H+ + Oxygen <=> 2-Fluorocyclohexadiene-cis,cis-1,2-diol-1-carboxylate + NAD+ (R08100, EC 1.14.12.10). Catalysed by benzoate/toluate 1,2-dioxygenase subunit alpha: benA; benzoate/toluate 1,2-dioxygenase subunit beta: benB; benzoate/toluate 1,2-dioxygenase reductase component: benC.
3-Fluorobenzoate <=> 5-Fluorocyclohexadiene-cis,cis-1,2-diol-1-carboxylate. 3-Fluorobenzoate + NADH + H+ + Oxygen <=> 5-Fluorocyclohexadiene-cis,cis-1,2-diol-1-carboxylate + NAD+ (R08109, EC 1.14.12.10). Catalysed by benzoate/toluate 1,2-dioxygenase subunit alpha: benA; benzoate/toluate 1,2-dioxygenase subunit beta: benB; benzoate/toluate 1,2-dioxygenase reductase component: benC.
5-Fluorocyclohexadiene-cis,cis-1,2-diol-1-carboxylate <=> 4-Fluorocatechol. 5-Fluorocyclohexadiene-cis,cis-1,2-diol-1-carboxylate + NAD+ <=> 4-Fluorocatechol + NADH + CO2 + H+ (R08112, EC 1.3.1.25). Catalysed by dihydroxycyclohexadiene carboxylate dehydrogenase: benD.
4-Fluorocatechol <=> 3-Fluoro-cis,cis-muconate. 4-Fluorocatechol + Oxygen <=> 3-Fluoro-cis,cis-muconate (R08115, EC 1.13.11.1). Catalysed by catechol 1,2-dioxygenase: catA.
3-Fluoro-cis,cis-muconate <=> 4-Fluoromuconolactone (R08116, EC 5.5.1.1). Catalysed by muconate cycloisomerase: catB.
4-Fluoromuconolactone <=> 2-Maleylacetate. 4-Fluoromuconolactone + H2O <=> 2-Maleylacetate + Hydrofluoric acid (R08121, EC 3.1.1.45). Catalysed by carboxymethylenebutenolidase: BMASAVP1_1506, BMASAVP1_A3413.
4-Fluorobenzoate <=> 4-Fluorocyclohexadiene-cis,cis-1,2-diol-1-carboxylate. 4-Fluorobenzoate + NADH + H+ + Oxygen <=> 4-Fluorocyclohexadiene-cis,cis-1,2-diol-1-carboxylate + NAD+ (R08110, EC 1.14.12.10). Catalysed by benzoate/toluate 1,2-dioxygenase subunit alpha: benA; benzoate/toluate 1,2-dioxygenase subunit beta: benB; benzoate/toluate 1,2-dioxygenase reductase component: benC.
4-Fluorocyclohexadiene-cis,cis-1,2-diol-1-carboxylate <=> 4-Fluorocatechol. 4-Fluorocyclohexadiene-cis,cis-1,2-diol-1-carboxylate + NAD+ <=> 4-Fluorocatechol + NADH + CO2 + H+ (R08113, EC 1.3.1.25). Catalysed by dihydroxycyclohexadiene carboxylate dehydrogenase: benD.
1D-chiro-Inositol <=> 1-Keto-D-chiro-inositol. 1D-chiro-Inositol + NAD+ <=> 1-Keto-D-chiro-inositol + NADH + H+ (R09951, EC 1.1.1.369). Catalysed by myo-inositol 2-dehydrogenase / D-chiro-inositol 1-dehydrogenase: BMASAVP1_A1449, BMASAVP1_A1451.
Linamarin <=> Acetone cyanohydrin. Linamarin + H2O <=> Acetone cyanohydrin + beta-D-Glucose (R10040, EC 3.2.1.21). Catalysed by beta-glucosidase: BMASAVP1_1703, BMASAVP1_1704.
L-Allothreonine <=> L-2-Amino-3-oxobutanoic acid. L-Allothreonine + NADP+ <=> L-2-Amino-3-oxobutanoic acid + NADPH + H+ (R10851, EC 1.1.1.381). Catalysed by 3-hydroxy acid dehydrogenase / malonic semialdehyde reductase: BMASAVP1_A0832.
(S)-2-Aminobutanoate <=> 2-Oxobutanoate. (S)-2-Aminobutanoate + 2-Oxoglutarate <=> 2-Oxobutanoate + L-Glutamate (R10991, EC 2.6.1.42). Catalysed by branched-chain amino acid aminotransferase: ilvE.
(S)-2-Aminobutanoate <=> gamma-L-Glutamyl-L-2-aminobutyrate. ATP + L-Glutamate + (S)-2-Aminobutanoate <=> ADP + Orthophosphate + gamma-L-Glutamyl-L-2-aminobutyrate (R10993, EC 6.3.2.2). Catalysed by glutamate---cysteine ligase: gshA-1, gshA-2.
gamma-L-Glutamyl-L-2-aminobutyrate <=> Ophthalmate. ATP + gamma-L-Glutamyl-L-2-aminobutyrate + Glycine <=> ADP + Orthophosphate + Ophthalmate (R10994, EC 6.3.2.3). Catalysed by glutathione synthase: gshB.
H. pylori KDO2-lipid IVA <=> Stearoyl-KDO2-lipid IVA. Octadecanoyl-[acyl-carrier protein] + H. pylori KDO2-lipid IVA <=> Stearoyl-KDO2-lipid IVA + Acyl-carrier protein (R12193, EC 2.3.1.-). Catalysed by Kdo2-lipid IVA lauroyltransferase/acyltransferase: BMASAVP1_A2923.
Acyl-[acyl-carrier protein] <=> Acyl phosphate. Acyl-[acyl-carrier protein] + Orthophosphate <=> Acyl phosphate + Acyl-carrier protein (R12240, EC 2.3.1.274). Catalysed by phosphate acyltransferase: plsX (BMASAVP1_A2480).
Daidzin <=> Daidzein. Daidzin + H2O <=> Daidzein + beta-D-Glucose (R13051, EC 3.2.1.21). Catalysed by beta-glucosidase: BMASAVP1_1703, BMASAVP1_1704.
Acyl-[acyl-carrier protein] + Malonyl-[acyl-carrier protein] <=> 3-Oxoacyl-[acyl-carrier protein] + CO2 + Acyl-carrier protein (R02768, EC 2.3.1.179). Catalysed by 3-oxoacyl-[acyl-carrier-protein] synthase II: fabF.

[Other genes on the map]
petA (BMASAVP1_A3256): ubiquinol-cytochrome c reductase, iron-sulfur subunit [K00411; EC 7.1.1.8]
petB (BMASAVP1_A3257): ubiquinol-cytochrome c reductase, cytochrome b [K00412]
petC (BMASAVP1_A3258): ubiquinol-cytochrome c reductase, cytochrome c1 [K00413]
BMASAVP1_A0146: cyd operon protein YbgT [K00424; EC 7.1.1.7]
BMASAVP1_A2653: fatty acid desaturase family protein [K00507; EC 1.14.19.1]
atpB-2 (BMASAVP1_1294): ATP synthase F0, A subunit [K02108]
atpB (BMASAVP1_A3361): ATP synthase F0, A subunit [K02108]
BMASAVP1_1296: ATP synthase F0, B subunit [K02109]
atpF (BMASAVP1_A3359): ATP synthase F0, B subunit [K02109]
atpE-2 (BMASAVP1_1295): ATP synthase F0, C subunit [K02110]
atpE (BMASAVP1_A3360): ATP synthase F0, C subunit [K02110]
atpA-2 (BMASAVP1_1297): ATP synthase F1, alpha subunit [K02111; EC 7.1.2.2, 7.2.2.1]
atpA-1 (BMASAVP1_A3357): ATP synthase F1, alpha subunit [K02111; EC 7.1.2.2, 7.2.2.1]
atpD (BMASAVP1_1289): ATP synthase F1, beta subunit [K02112; EC 7.1.2.2, 7.2.2.1]
atpD-1 (BMASAVP1_A3355): ATP synthase F1, beta subunit [K02112; EC 7.1.2.2, 7.2.2.1]
atpH (BMASAVP1_A3358): ATP synthase F1, delta subunit [K02113]
atpC-2 (BMASAVP1_1291): ATP synthase F1, epsilon subunit [K02114]
atpC-1 (BMASAVP1_A3354): ATP synthase F1, epsilon subunit [K02114]
BMASAVP1_1299: putative ATP synthase F1, gamma subunit [K02115]
atpG (BMASAVP1_A3356): ATP synthase F1, gamma subunit [K02115]
BMASAVP1_A0167: putative cytochrome c oxidase assembly protein ctaG [K02258]
coxA (BMASAVP1_A0169): cytochrome c oxidase, subunit I [K02274; EC 7.1.1.9]
coxB (BMASAVP1_A0170): cytochrome c oxidase, subunit II [K02275; EC 7.1.1.9]
BMASAVP1_A1899: cytochrome c oxidase family protein [K02275; EC 7.1.1.9]
coxC (BMASAVP1_A0165): cytochrome c oxidase, subunit III [K02276; EC 7.1.1.9]
cyoC (BMASAVP1_1371): ubiquinol oxidase, subunit III [K02299]
BMASAVP1_A2413: CytOchrome o ubiquinol oxidase subunit 3 [K02299]
cyoD-2 (BMASAVP1_1372): ubiquinol oxidase, subunit IV [K02300]
cyoD-1 (BMASAVP1_A2414): ubiquinol oxidase, subunit IV [K02300]
waaC (BMASAVP1_A0717): heptosyltransferase I [K02841; EC 2.4.99.23]
rfaC (BMASAVP1_A0804): lipopolysaccharide heptosyltransferase I [K02841; EC 2.4.99.23]
rfaF (BMASAVP1_A0586): ADP-heptose--LPS heptosyltransferase II [K02843; EC 2.4.99.24]
BMASAVP1_A1050: lipopolysaccharide core biosynthesis heptosyltransferase [K02849; EC 2.4.99.25]
BMASAVP1_0044: penicillin-binding protein [K03587; EC 3.4.16.4]
BMASAVP1_0076: penicillin-binding protein [K03587; EC 3.4.16.4]
ftsI (BMASAVP1_A0478): penicillin-binding protein [K03587; EC 3.4.16.4]
mtgA (BMASAVP1_A0413): monofunctional biosynthetic peptidoglycan transglycosylase [K03814; EC 2.4.99.28]
ndh (BMASAVP1_1501): NADH dehydrogenase [K03885; EC 1.6.5.9]
BMASAVP1_0832: penicillin-binding protein, 1A family [K05366; EC 2.4.99.28, 3.4.16.4]
BMASAVP1_1080: penicillin-binding protein [K05366; EC 2.4.99.28, 3.4.16.4]
BMASAVP1_A1996: penicillin-binding protein, 1A family [K05366; EC 2.4.99.28, 3.4.16.4]
BMASAVP1_A3201: penicillin-binding protein, 1A family [K05366; EC 2.4.99.28, 3.4.16.4]
mrdA (BMASAVP1_A2788): penicillin-binding protein 2 [K05515; EC 3.4.16.4]
BMASAVP1_0075: D-alanyl-D-alanine carboxypeptidase family protein [K07258; EC 3.4.16.4]
BMASAVP1_A0224: D-alanyl-D-alanine carboxypeptidase family protein [K07258; EC 3.4.16.4]
dacB (BMASAVP1_A0602): D-alanyl-D-alanine carboxypeptidase/D-alanyl-D-alanine-endopeptidase [K07259; EC 3.4.16.4, 3.4.21.-]
BMASAVP1_A0021: cytochrome c family protein [K08738]
BMASAVP1_A2336: cytochrome c family protein [K08738]
pvdA (BMASAVP1_A1623): l-ornithine 5-monooxygenase [K10531; EC 1.14.13.195, 1.14.13.196]
BMASAVP1_A2387: conserved hypothetical protein [K24843]

[Modules complete in this genome]
Valine/isoleucine biosynthesis, pyruvate => valine / 2-oxobutanoate => isoleucine (M00019)
Serine biosynthesis, glycerate-3P => serine (M00020)
Shikimate pathway, phosphoenolpyruvate + erythrose-4P => chorismate (M00022)
Tryptophan biosynthesis, chorismate => tryptophan (M00023)
Phenylalanine biosynthesis, chorismate => phenylpyruvate => phenylalanine (M00024)
Tetrahydrofolate biosynthesis, GTP => THF (M00126)
Histidine biosynthesis, PRPP => histidine (M00026)
Ornithine biosynthesis, glutamate => ornithine (M00028)
De novo purine biosynthesis, PRPP + glutamine => IMP (M00048)
Adenine ribonucleotide biosynthesis, IMP => ADP,ATP (M00049)
Guanine ribonucleotide biosynthesis, IMP => GDP,GTP (M00050)
Pyrimidine ribonucleotide biosynthesis, UMP => UDP/UTP,CDP/CTP (M00052)
Deoxyribonucleotide biosynthesis, ADP/GDP/CDP/UDP => dATP/dGTP/dCTP/dUTP (M00053)
beta-Oxidation, acyl-CoA synthesis (M00086)
CMP-KDO biosynthesis, ribulose-5P => CMP-KDO (M00063)
ADP-LDmanHep biosynthesis, sedoheptulose-7P => ADP-LDmanHep (M00064)
Cytochrome bd ubiquinol oxidase (M00153)
Tyrosine degradation, tyrosine => homogentisate (M00044)
Histidine degradation, histidine => N-formiminoglutamate => glutamate (M00045)
NADH:quinone oxidoreductase, prokaryotes (M00144)
Succinate dehydrogenase, prokaryotes (M00149)
Citrate cycle, first carbon oxidation, oxaloacetate => 2-oxoglutarate (M00010)
Citrate cycle, second carbon oxidation, 2-oxoglutarate => oxaloacetate (M00011)
Glyoxylate cycle (M00012)
Glycolysis, core module involving three-carbon compounds (M00002)
Gluconeogenesis, oxaloacetate => fructose-6P (M00003)
PRPP biosynthesis, ribose-5P => PRPP (M00005)
Glycolysis (Embden-Meyerhof pathway), glucose => pyruvate (M00001)
NAD biosynthesis, aspartate => quinolinate => NAD (M00115)
Ubiquinone biosynthesis, prokaryotes, chorismate (+ polyprenyl-PP) => ubiquinol (M00117)
Glutathione biosynthesis, glutamate => glutathione (M00118)
Pantothenate biosynthesis, valine/L-aspartate => pantothenate (M00119)
Pentose phosphate pathway, non-oxidative phase, fructose-6P => ribose-5P (M00007)
Entner-Doudoroff pathway, glucose-6P => glyceraldehyde-3P + pyruvate (M00008)
Citrate cycle (TCA cycle, Krebs cycle) (M00009)
Proline biosynthesis, glutamate => proline (M00015)
Lysine biosynthesis, succinyl-DAP pathway, aspartate => lysine (M00016)
Threonine biosynthesis, aspartate => homoserine => threonine (M00018)
Coenzyme A biosynthesis, pantothenate => CoA (M00120)
Heme biosynthesis, plants and bacteria, glutamate => heme (M00121)
Cobalamin biosynthesis, cobyrinate a,c-diamide => cobalamin (M00122)
Biotin biosynthesis, pimeloyl-ACP/CoA => biotin (M00123)
Acylglycerol degradation (M00098)
Assimilatory sulfate reduction, sulfate => H2S (M00176)
Cytochrome bc1 complex respiratory unit (M00151)
Cytochrome c oxidase, prokaryotes (M00155)
UDP-Glc biosynthesis, Glc => UDP-Glc (M00549)
Galactonate degradation, De Ley-Doudoroff pathway, galactonate => glycerate-3P (M00552)
Betaine biosynthesis, choline => betaine (M00555)
Glycine cleavage system (M00621)
Cytochrome o ubiquinol oxidase (M00417)
Assimilatory nitrate reduction, nitrate => ammonia (M00531)
Dissimilatory nitrate reduction, nitrate => ammonia (M00530)
Benzoate degradation, benzoate => catechol / methylbenzoate => methylcatechol (M00551)
Anthranilate degradation, anthranilate => catechol (M00637)
Catechol ortho-cleavage, catechol => 3-oxoadipate (M00568)
Isoleucine biosynthesis, threonine => 2-oxobutanoate => isoleucine (M00570)
F-type ATPase, prokaryotes and chloroplasts (M00157)
Phosphate acetyltransferase-acetate kinase pathway, acetyl-CoA => acetate (M00579)
Leucine biosynthesis, 2-oxoisovalerate => 2-oxoisocaproate (M00432)
Fatty acid biosynthesis, initiation (M00082)
Fatty acid biosynthesis, elongation (M00083)
CAM (Crassulacean acid metabolism), dark (M00168)
Pyruvate oxidation, pyruvate => acetyl-CoA (M00307)
beta-Oxidation (M00087)
Phosphatidylcholine (PC) biosynthesis, PE => PC (M00091)
Phosphatidylethanolamine (PE) biosynthesis, PA => PS => PE (M00093)
Arginine biosynthesis, ornithine => arginine (M00844)
dTDP-L-Rha biosynthesis, Glc-1P => dTDP-L-Rha (M00793)
Arginine succinyltransferase pathway, arginine => glutamate (M00879)
Lipoic acid biosynthesis, plants and bacteria, octanoyl-ACP => dihydrolipoyl-E2/H (M00881)
Pyrimidine deoxyribonucleotide biosynthesis, UDP => dTTP (M00938)
Betaine degradation, bacteria, betaine => pyruvate (M00975)
Proline degradation, proline => glutamate (M00970)
Guanine ribonucleotide degradation, GMP => Urate (M00959)
UDP-GlcNAc biosynthesis, prokaryotes, Fru-6P => UDP-GlcNAc (M00909)
Adenine ribonucleotide degradation, AMP => Urate (M00958)
Ubiquinone biosynthesis, O2-independent, prokaryotes, chorismate (+ polyprenyl-PP) => ubiquinol (M00989)
UDP-MurNAc biosynthesis, Fru-6P => UDP-MurNAc (M00995)
GDP-DDmanHep biosynthesis, sedoheptulose-7P => GDP-DDmanHep (M01028)
PreQ1 biosynthesis, GTP => 7-Aminomethyl-7-deazaguanine (M00988)
UDP-MurNAc biosynthesis, anhMurNAc => UDP-MurNAc (M00996)
Methylcitrate cycle (M00982)
GDP-Man biosynthesis, Fru-6P => GDP-Man (M01000)
GDP-D-Rha biosynthesis, GDP-Man => GDP-D-Rha (M01018)
GDP-6-deoxy-Tal biosynthesis, GDP-Man => GDP-6-deoxy-Tal (M01019)
